Organism: Drosophila melanogaster
Category: Metabolic

## Description
A triglyceride (TG, triacylglycerol, TAG, or triacylglyceride) is an ester derived from glycerol and three fatty acids. Triglycerides are the main constituents of body fat in humans and other animals, as well as vegetable fat (Wikipedia). De novo biosynthesis of triglycerides is also known as the phosphatidic acid pathway. All membrane-localized enzymes are coloured dark green in the image. First, dihydroxyacetone phosphate (or glycerone phosphate) from glycolysis is used by the cytoplasmic enzyme glycerol-3-phosphate dehydrogenase [NAD(+)] to synthesize sn-glycerol 3-phosphate. Second, the mitochondrial outer membrane enzyme glycerol-3-phosphate acyltransferase esterifies an acyl-group to the sn-1 position of sn-glycerol 3-phosphate to form 1-acyl-sn-glycerol 3-phosphate (lysophosphatidic acid or LPA). The next three steps are localized to the endoplasmic reticulum membrane. The enzyme 1-acyl-sn-glycerol-3-phosphate acyltransferase converts LPA into phosphatidic acid (1,2-diacyl-sn-glycerol 3-phosphate) by esterifying an acyl-group to the sn-2 position of the glycerol backbone. Next, phosphatidate phosphatase catalyzes the conversion of phosphatidic acid into diacylglycerol. Last, the enzyme diacylglycerol O-acyltransferase synthesizes triacylglycerol from diacylglycerol and a fatty acyl-CoA.

## Proteins
Putative phosphatidate phosphatase (wun, Q9V576); BcDNA.GH07066 (mino, Q9Y137); O-acyltransferase (CG8112, Q8MYW9); 1-acyl-sn-glycerol-3-phosphate acyltransferase (Agpat1, Q9VYJ4); Glycerol-3-phosphate dehydrogenase [NAD(+)], cytoplasmic (Gpdh, Q9VML0)

## Metabolites
Coenzyme A; DG(14:0/16:1(9Z)/0:0); Dihydroxyacetone phosphate; Glycerol 3-phosphate; Hydrogen Ion; LPA(14:0/0:0); NAD; NADH; PA(14:0/16:1(9Z)); Palmitoleyl-CoA; Phosphate; Stearidonoyl-CoA; TG(14:0/16:1(9Z)/18:4(6Z,9Z,12Z,15Z)); Tetradecanoyl-CoA; Water

## Reactions and transport
1. NADH + Dihydroxyacetone phosphate + Hydrogen Ion => NAD + Glycerol 3-phosphate; catalysed by Glycerol-3-phosphate dehydrogenase [NAD(+)], cytoplasmic (Gpdh)
2. Tetradecanoyl-CoA + Glycerol 3-phosphate => Coenzyme A + LPA(14:0/0:0); catalysed by BcDNA.GH07066 (mino)
3. Transport: LPA(14:0/0:0) [Mitochondrial Outer Membrane] => LPA(14:0/0:0) [Endoplasmic Reticulum Membrane]
4. LPA(14:0/0:0) + Palmitoleyl-CoA => Coenzyme A + PA(14:0/16:1(9Z)); catalysed by 1-acyl-sn-glycerol-3-phosphate acyltransferase (Agpat1)
5. Water + PA(14:0/16:1(9Z)) => DG(14:0/16:1(9Z)/0:0) + Phosphate; catalysed by Phosphatidate phosphatase (wun)
6. DG(14:0/16:1(9Z)/0:0) + Stearidonoyl-CoA => Coenzyme A + TG(14:0/16:1(9Z)/18:4(6Z,9Z,12Z,15Z)); catalysed by O-acyltransferase (CG8112)

## Linked pathways
Glycolysis via Dihydroxyacetone phosphate

Pathway: De Novo Triacylglycerol Biosynthesis TG(14:0/16:1(9Z)/18:4(6Z,9Z,12Z,15Z)) (SMP0095758, PW096781)